tRNA Charging in Escherichia coli str. K-12 substr. MG1655
Subsystem of his_ana (SBRG/MetPath), a genome-scale metabolic model of Escherichia coli str. K-12 substr. MG1655. It holds 22 reactions and 24 genes.

1. Alanyl-tRNA synthetase, EC 6.1.1.7
   L-Alanine + ATP + TRNA(Ala) -> L-Alanyl-tRNA(Ala) + AMP + Diphosphate  (cytosol)
   Genes: alaS

2. Arginyl-tRNA synthetase, EC 6.1.1.19
   L-Arginine + ATP + TRNA(Arg) -> AMP + L-Arginyl-tRNA(Arg) + Diphosphate  (cytosol)
   Genes: argS

3. Asparaginyl-tRNA synthetase, EC 6.1.1.22
   L-Asparagine + ATP + TRNA(Asn) -> AMP + L-Asparaginyl-tRNA(Asn) + Diphosphate  (cytosol)
   Genes: asnS

4. Aspartyl-tRNA synthetase, EC 6.1.1.12, 6.1.1.23
   L-Aspartate + ATP + TRNA(Asp) -> AMP + L-Aspartyl-tRNA(Asp) + Diphosphate  (cytosol)
   Genes: aspS

5. Cysteinyl-tRNA synthetase, EC 6.1.1.15, 6.1.1.16
   ATP + L-Cysteine + TRNA(Cys) -> AMP + L-Cysteinyl-tRNA(Cys) + Diphosphate  (cytosol)
   Genes: cysS

6. Glutaminyl-tRNA synthetase, EC 6.1.1.18
   ATP + L-Glutamine + TRNA(Gln) -> AMP + L-Glutaminyl-tRNA(Gln) + Diphosphate  (cytosol)
   Genes: glnS

7. Glycyl-tRNA synthetase, EC 6.1.1.14
   ATP + Glycine + TRNA(Gly) -> AMP + Glycyl-tRNA(Gly) + Diphosphate  (cytosol)
   Genes: glyS and glyQ

8. Histidyl-tRNA synthetase, EC 6.1.1.21
   ATP + L-Histidine + TRNA(His) -> AMP + L-Histidyl-tRNA(His) + Diphosphate  (cytosol)
   Genes: hisS

9. Isoleucyl-tRNA synthetase, EC 6.1.1.5
   ATP + L-Isoleucine + TRNA(Ile) -> AMP + L-Isoleucyl-tRNA(Ile) + Diphosphate  (cytosol)
   Genes: ileS

10. Leucyl-tRNA synthetase, EC 6.1.1.4
   ATP + L-Leucine + TRNA(Leu) -> AMP + L-Leucyl-tRNA(Leu) + Diphosphate  (cytosol)
   Genes: leuS

11. Lysyl-tRNA synthetase, EC 6.1.1.6
   ATP + L-Lysine + TRNA(Lys) -> AMP + L-Lysine-tRNA (Lys) + Diphosphate  (cytosol)
   Genes: lysU or lysS

12. Methionyl-tRNA synthetase, EC 6.1.1.10
   ATP + L-Methionine + TRNA(Met) -> AMP + L-Methionyl-tRNA (Met) + Diphosphate  (cytosol)
   Genes: metG

13. Methionyl-tRNA formyltransferase, EC 2.1.2.9
   10-Formyltetrahydrofolate + L-Methionyl-tRNA (Met) -> N-Formylmethionyl-tRNA + H+ + 5,6,7,8-Tetrahydrofolate  (cytosol)
   Genes: fmt

14. Phenylalanyl-tRNA synthetase, EC 6.1.1.20
   ATP + L-Phenylalanine + TRNA(Phe) -> AMP + L-Phenylalanyl-tRNA(Phe) + Diphosphate  (cytosol)
   Genes: pheT and pheS

15. Prolyl-tRNA synthetase, EC 6.1.1.15
   ATP + L-Proline + TRNA(Pro) -> AMP + Diphosphate + L-Prolyl-tRNA(Pro)  (cytosol)
   Genes: proS

16. Seryl-tRNA synthetase, EC 6.1.1.11
   ATP + L-Serine + TRNA(Ser) -> AMP + Diphosphate + L-Seryl-tRNA(Ser)  (cytosol)
   Genes: serS

17. Seryl-tRNA synthetase (selenocystein), EC 6.1.1.11
   ATP + L-Serine + TRNA(SeCys) -> AMP + Diphosphate + L-Seryl-tRNA(Sec)  (cytosol)
   Genes: serS

18. Selenocysteine synthase, EC 2.9.1.1
   Selenophosphate + L-Seryl-tRNA(Sec) -> H+ + Phosphate + L-Selenocysteinyl-tRNA(Sec)  (cytosol)
   Genes: selA

19. Threonyl-tRNA synthetase, EC 6.1.1.3
   ATP + L-Threonine + TRNA(Thr) -> AMP + Diphosphate + L-Threonyl-tRNA(Thr)  (cytosol)
   Genes: thrS

20. Tryptophanyl-tRNA synthetase, EC 6.1.1.2
   ATP + TRNA(Trp) + L-Tryptophan -> AMP + Diphosphate + L-Tryptophanyl-tRNA(Trp)  (cytosol)
   Genes: trpS

21. Tyrosyl-tRNA synthetase, EC 6.1.1.1
   ATP + TRNA(Tyr) + L-Tyrosine -> AMP + Diphosphate + L-Tyrosyl-tRNA(Tyr)  (cytosol)
   Genes: tyrS

22. Valyl-tRNA synthetase, EC 6.1.1.9
   ATP + TRNA(Val) + L-Valine -> AMP + Diphosphate + L-Valyl-tRNA(Val)  (cytosol)
   Genes: valS

Genes: alaS, argS, asnS, aspS, cysS, fmt, glnS, glyS, glyQ, hisS, ileS, leuS, lysU, lysS, metG, pheT, pheS, proS, selA, serS, thrS, trpS, tyrS, valS